Mannose Metabolism (SMP0412597)

Organism: Escherichia coli O157:H7 str. EC4115
Category: Metabolite Pathway / Metabolic
Propagated by homology from SMP0000842

Description:
Escherichia coli can utilize D-mannose for its sole carbon and energy source. Alpha-D-mannose is introduced into the cytoplasm through a mannose PTS permease. A phosphotransferase system (PTS) takes up mannose producing D-mannose-6-phosphate which is then converted to D-fructose-6-phosphate via an isomerase. D-fructose-6-phosphate is an intermediate of glycolysis and can enter the pathways of metabolism. The first two enzymes in the pathway catalyze isomerizations that interconvert phosphorylated aldohexoses (β-D-glucose-6-phosphate, D-mannose-6-phosphate) and phosphorylated ketohexoses (D-fructose-6-phosphate). The reaction catalyzed by mannose-6-phosphate isomerase that produces D-mannose-6-phosphate is the first committed step in the biosynthesis of the activated mannose donor GDP-α-D-mannose. D-mannose-6-phosphate is then converted to GDP-D-mannose by the interaction of phosphomannomutase and mannose-1-phosphate guanylyltransferase. GDP-D-mannose produces GDP-L-fucose beginning with the dehydration to GDP-4-dehydro-6-deoxy-D-mannose. GDP-fucose is synthesized by a two step epimerase and reductase of GDP-4-dehydro-6-deoxy-D-mannose. L-fucose then enters the colanic acid building blocks biosynthesis pathway.

References:
PMID 6397402, PMID 9097039, PMID 9278503, PMID 7815923, PMID 8759852, PMID 9097040, PMID 2457575, PMID 2411636, PMID 2960675, PMID 2951378